Lysine biosynthesis in an organism or community that the file does not name
Subsystem of GCF_009876415.1 (pascalaldo/bigg_models_data), a genome-scale metabolic model of an organism or community that the file does not name. It holds 4 reactions and 3 genes.
The model file names no subsystems; reactions are grouped by the subsystem or pathway that their identifiers have in BiGG, VMH, KEGG or MetaCyc, so a group may be only a fragment of its pathway.

reaction | equation | compartment | EC | gene rule | PMID
Dihydrodipicolinate reductase (NADH) reversible | 2,3-Dihydrodipicolinate + H+ + NADH => NAD+ + 2,3,4,5-Tetrahydrodipicolinate | cytosol | 1.3.1.26 | CLOINNGCF_009876415_00075 | -
L-2,3,4,5-tetrahydrodipicolinate N2-acetyltransferase | Acetyl-CoA + H2O + 2,3,4,5-Tetrahydrodipicolinate <=> CoA + N-Acetyl-L-2-amino-6-oxopimelate | cytosol | 2.3.1.-, 2.3.1.89 | CLOINNGCF_009876415_00070 | -
E N-acetyl-L,L-diaminopimelate aminotransferase | L-Glutamate + N-Acetyl-L-2-amino-6-oxopimelate <=> 2-Oxoglutarate + N6-Acetyl-LL-2,6-diaminoheptanedioate | cytosol | 2.6.1.- | - | -
N-acetyl-L,L-diaminopimelate deacetylase | H2O + N6-Acetyl-LL-2,6-diaminoheptanedioate <=> LL-2,6-Diaminoheptanedioate + Acetate | cytosol | 3.5.1.47 | CLOINNGCF_009876415_00100 | -

Genes: CLOINNGCF_009876415_00100, CLOINNGCF_009876415_00075, CLOINNGCF_009876415_00070